One subsystem of combined_model (LewisLabUCSD/celegans_reconciliation), a genome-scale metabolic model of an organism or community that the file does not name: 22 reactions and 35 genes.

- (R)-methylmalonyl-CoA ⇌ (S)-methylmalonyl-CoA in the mitochondrion. Methylmalonyl-CoA epimerase, encoded by mce-1.
- (R)-methylmalonyl-CoA ⇌ Succinyl-CoA in the mitochondrion. (R)-Methylmalonyl-CoA CoA-carbonylmutase, encoded by mmcm-1.
- 2-Oxoglutarate + L-Leucine ⇌ L-Glutamate + 4-Methyl-2-oxopentanoate in the mitochondrion. L-Leucine:2-oxoglutarate aminotransferase, encoded by bcat-1 or Y44A6D.5.
- CoA + NAD+ + 4-Methyl-2-oxopentanoate → CO2 + NADH + Isovaleryl-CoA in the mitochondrion. 2-oxoisovalerate dehydrogenase (acylating; 4-methyl-2-oxopentaoate), mitochondrial, encoded by ((Y39E4A.3 or Y43F4A.4) and tag-173) and dld-1 and ZK669.4.
- Isovaleryl-CoA + Electron transfer flavoprotein oxidized → 3-Methylbut-2-enoyl-CoA + Electron transfer flavoprotein reduced in the mitochondrion. 3-Methylbutanoyl-CoA:(acceptor) 2,3-oxidoreductase, encoded by ivd-1.
- ATP + Bicarbonate + 3-Methylbut-2-enoyl-CoA → H+ + ADP + Phosphate + 3-Methylglutaconyl-CoA in the mitochondrion. 3-Methylcrotonoyl-CoA:carbon-dioxide ligase (ADP-forming), encoded by mccc-1.
- H2O + 3-Methylglutaconyl-CoA ⇌ Hydroxymethylglutaryl-CoA in the mitochondrion. (S)-3-Hydroxy-3-methylglutaryl-CoA hydro-lyase (trans-3-methylglutaconyl-CoA-forming), encoded by ech-5.
- Isobutyryl-CoA + Electron transfer flavoprotein oxidized ⇌ Electron transfer flavoprotein reduced + 2-Methylprop-2-enoyl-CoA in the mitochondrion. 2-methylpropanoyl-CoA:(acceptor) 2,3-oxidoreductase, encoded by (acdh-1 or acdh-2 or acdh-3) or acdh-9.
- H2O + 2-Methylprop-2-enoyl-CoA ⇌ (S)-3-Hydroxyisobutyryl-CoA in the mitochondrion. (S)-3-Hydroxyisobutyryl-CoA hydro-lyase, encoded by (ech-6 or ech-7) or (T08B2.7 or ech-1) or ech-3.
- H2O + (S)-3-Hydroxyisobutyryl-CoA → CoA + H+ + 3-Hydroxy-2-methylpropanoate in the mitochondrion. (S)-3-Hydroxyisobutyryl-CoA hydrolase, encoded by F09F7.4.
- NAD+ + 3-Hydroxy-2-methylpropanoate ⇌ NADH + H+ + 2-Methyl-3-oxopropanoate in the mitochondrion. 3-Hydroxy-2-methylpropanoate:NAD+ oxidoreductase, encoded by B0250.5 or (B0272.3 or F54C8.1 or ech-8 or ech-9 or hacd-1).
- L-Glutamate + 2-Methyl-3-oxopropanoate ⇌ 2-Oxoglutarate + L-3-Amino-isobutanoate in the mitochondrion. L-3-amino-isobutanoate:2-oxoglutarate aminotransferase, encoded by gta-1.
- 2-Oxoglutarate + L-Valine ⇌ L-Glutamate + 3-Methyl-2-oxobutanoate in the mitochondrion. L-Valine:2-oxoglutarate aminotransferase, encoded by bcat-1 or Y44A6D.5.
- CoA + NAD+ + 3-Methyl-2-oxobutanoate → CO2 + NADH + Isobutyryl-CoA in the mitochondrion. 2-oxoisovalerate dehydrogenase (acylating; 3-methyl-2-oxobutanoate), mitochondrial, encoded by ((Y39E4A.3 or Y43F4A.4) and tag-173) and dld-1 and ZK669.4.
- 2-Oxoglutarate + L-Isoleucine ⇌ L-Glutamate + (S)-3-Methyl-2-oxopentanoate in the mitochondrion. L-Isoleucine:2-oxoglutarate aminotransferase, encoded by bcat-1 or Y44A6D.5.
- CoA + NAD+ + (S)-3-Methyl-2-oxopentanoate → CO2 + NADH + 2-Methylbutanoyl-CoA in the mitochondrion. 2-oxoisovalerate dehydrogenase (acylating; 3-methyl-2-oxopentanoate), mitochondrial, encoded by ((Y39E4A.3 or Y43F4A.4) and tag-173) and dld-1 and ZK669.4.
- 2-Methylbutanoyl-CoA + Electron transfer flavoprotein oxidized ⇌ Electron transfer flavoprotein reduced + tiglyl-CoA in the mitochondrion. (S)-2-methylbutanoyl-CoA:acceptor 2,3-oxidoreductase, encoded by acdh-1 or acdh-2 or acdh-3.
- H2O + tiglyl-CoA ⇌ (S)-3-Hydroxy-2-methylbutyryl-CoA in the mitochondrion. (2S,3S)-3-Hydroxy-2-methylbutanoyl-CoA hydro-liase, encoded by (ech-6 or ech-7) or (T08B2.7 or ech-1) or ech-3.
- NAD+ + (S)-3-Hydroxy-2-methylbutyryl-CoA ⇌ NADH + H+ + 2-Methyl-3-acetoacetyl-CoA in the mitochondrion. (2S,3S)-3-hydroxy-2-methylbutanoyl-CoA:NAD+ oxidoreductase, encoded by ard-1 or (B0272.3 or F54C8.1 or ech-8 or ech-9 or hacd-1).
- CoA + 2-Methyl-3-acetoacetyl-CoA ⇌ Acetyl-CoA + Propanoyl-CoA in the mitochondrion. acetyl-CoA:propanoyl-CoA 2-C-acetyltransferase, encoded by B0303.3 or F53A2.7.
- ATP + Bicarbonate + Propanoyl-CoA → H+ + ADP + Phosphate + (S)-methylmalonyl-CoA in the mitochondrion. Propanoyl-CoA:carbon-dioxide ligase (ADP-forming), encoded by pcca-1 and pccb-1.
- CoA + NAD+ + 2-Methyl-3-oxopropanoate → CO2 + NADH + Propanoyl-CoA in the mitochondrion. (S)-Methylmalonate semialdehyde:NAD+ oxidoreductase (CoA-propanoylating), encoded by alh-8.

Genes: bcat-1, Y44A6D.5, Y39E4A.3, Y43F4A.4, tag-173, dld-1, ZK669.4, ivd-1, acdh-1, acdh-2, acdh-3, acdh-9, mccc-1, ech-6, ech-7, T08B2.7, ech-1, ech-3, F09F7.4, ard-1, B0272.3, F54C8.1, ech-8, ech-9, hacd-1, B0250.5, B0303.3, F53A2.7, gta-1, alh-8, pcca-1, pccb-1, mce-1, mmcm-1, ech-5

Subsystem: Valine, leucine and isoleucine degradation